superoxide radicals degradation in Phenylobacterium zucineum
Subsystem of Phenylobacterium-zucineum (paromita98/RECONSTRUCTION-OF-GENOME-SCALE-METABOLIC-MODEL), a genome-scale metabolic model of Phenylobacterium zucineum. It holds 4 reactions and 1 gene.

1. hydrogen-peroxide:hydrogen-peroxide oxidoreductase, EC 1.11.1.6, 1.11.1.21
   2 H2O2 → 2 H2O + O2  (cytosol)
   Genes: NC_011144_1_3312090_3314231

2. methanol:hydrogen-peroxide oxidoreductase, EC 1.11.1.6, 1.11.1.21
   H2O2 + Methanol → 2 H2O + Formaldehyde  (cytosol)
   Genes: NC_011144_1_3312090_3314231

3. Hydorogen-peroxide:hydrogen-peroxide oxidoreductase, EC 1.11.1.6, 1.11.1.21
   4 O2 + 2 3-Hydroxyanthranilate → 2 H+ + 2 H2O2 + 2 O2- + Cinnavalininate  (cytosol)
   Genes: NC_011144_1_3312090_3314231

4. Superoxide:superoxide oxidoreductase, EC 1.15.1.1
   2 H+ + 2 O2- → H2O2 + O2  (cytosol)